Reactions with no subsystem in [Clostridium] sp. CAG:510 (metagenomic species pangenome msp_0273) (part 2 of 3)
Subsystem of Gut microbiome atlas model msp_0273, a genome-scale metabolic model of [Clostridium] sp. CAG:510 (metagenomic species pangenome msp_0273). It holds 472 reactions.

- H2O + 1,2-ditetradecanoyl-sn-glycerol 3-phosphate → H+ + Myristic acid + 1-tetradecanoyl-sn-glycerol 3-phosphate in the cytosol. Phospholipase A2 (phosphatidate, n-C14:0) (periplasm) (EC 3.1.1.4), no gene assigned.
- H2O + 1-tetradec-7-enoyl-sn-glycerol 3-phosphate → H+ + Glycerol-3-phosphate + tetradecenoate in the cytosol. Lysophospholipase L1 (2-acylglycerophosphotidate, n-C14:1) (periplasm) (EC 3.1.1.5), no gene assigned.
- ATP + CoA + H+ + tetradecenoate → PPi + AMP + Tetradecenoyl-CoA in the cytosol. fatty-acid-CoA ligase (tetradecenoate transport via vectoral Co-A coupling) (EC 6.2.1.3), no gene assigned.
- H2O + 1,2-dioctadec-11-enoyl-sn-glycerol 3-phosphate → H+ + octadecenoate + 1-octadec-11-enoyl-sn-glycerol 3-phosphate in the cytosol. Phospholipase A2 (phosphatidate, n-C18:1) (periplasm) (EC 3.1.1.4), no gene assigned.
- H2O + 1,2-ditetradec-7-enoyl-sn-glycerol 3-phosphate → H+ + tetradecenoate + 1-tetradec-7-enoyl-sn-glycerol 3-phosphate in the cytosol. Phospholipase A2 (phosphatidate, n-C14:1) (periplasm) (EC 3.1.1.4), no gene assigned.
- Dodecanoyl-ACP + 1-dodecanoyl-sn-glycerol 3-phosphate → ACP + 1,2-didodecanoyl-sn-glycerol 3-phosphate in the cytosol. 1-tetradecanoyl-sn-glycerol 3-phosphate O-acyltransferase (n-C12:0) (EC 2.3.1.51), no gene assigned.
- H2O + 1,2-didodecanoyl-sn-glycerol 3-phosphate → H+ + ddca + 1-dodecanoyl-sn-glycerol 3-phosphate in the cytosol. Phospholipase A2 (phosphatidate, n-C12:0) (periplasm) (EC 3.1.1.4), no gene assigned.
- ATP + CoA + H+ + ddca → PPi + AMP + Lauroyl-CoA in the cytosol. fatty-acid-CoA ligase (dodecanoate transport via vectoral Co-A coupling) (EC 6.2.1.3), no gene assigned.
- H2O + 1-dodecanoyl-sn-glycerol 3-phosphate → H+ + Glycerol-3-phosphate + ddca in the cytosol. Lysophospholipase L1 (2-acylglycerophosphotidate, n-C12:0) (periplasm) (EC 3.1.1.5), no gene assigned.
- H2O + Glycerone-phosphate → Phosphate + H+ + Glycerone in the cytosol. Glycerone phosphate phosphohydrolase (alkaline optimum) (EC 3.1.3.1), no gene assigned.
- H2O + sn-glycero-3-Phospho-1-inositol → Glycerol-3-phosphate + L-Inositol in the cytosol. sn-Glycero-3-phospho-1-inositol glycerophosphohydrolase (EC 3.1.4.44, 3.1.4.46), no gene assigned.
- 5-10-Methylenetetrahydrofolate + FADH2 ⇌ FAD + 5-Methyltetrahydrofolate in the cytosol. 5-Methyltetrahyfrofolate:(acceptor) oxidoreductase (EC 1.5.1.20, 1.7.99.5), no gene assigned.
- H2O + Arylsulfate → Sulfate + H+ + Phenol in the cytosol. Phenol sulfate sulfohydrolase (EC 3.1.6.1), no gene assigned.
- H2O + S-Ribosylhomocysteine → D-Ribose + Homocysteine in the cytosol. S-(5-deoxy-D-ribos-5-yl)-L-homocysteine homocysteine-lyase (EC 4.4.1.21), no gene assigned.
- Citrate ⇌ Isocitrate in the cytosol. citrate hydro-lyase (EC 4.2.1.3), no gene assigned.
- CELB ⇌ D-Glucosyl-D-mannose in the cytosol. Cellobiose 2-epimerase (EC 5.1.3.11), no gene assigned.
- H2O + Lactose-6-phosphate → Phosphate + H+ + LACT in the cytosol. Lactose 6-phosphate galactohydrolase (EC 3.2.1.23), no gene assigned.
- H2O + LACT → D-Glucose + Galactose in the cytosol. Lactose galactohydrolase (EC 3.2.1.108, 3.2.1.23), no gene assigned.
- O2 + Galactose → H2O2 + D-galacto-Hexodialdose in the cytosol. D-Galactose:oxygen 6-oxidoreductase (EC 1.1.3.9), no gene assigned.
- beta D-Galactose ⇌ Galactose in the cytosol. aldose-1-epimerase (EC 5.1.3.3), no gene assigned.
- NADH + H+ + 2-Butenoate → NAD + Butyrate in the cytosol. butanoate:NAD+ delta2-oxidoreductase (EC 1.3.1.31), no gene assigned.
- H2O + Brachiose → 2 D-Glucose in the cytosol. Isomaltose 6-alpha-D-glucanohydrolase (EC 3.2.1.10), no gene assigned.
- H2O + N-Acetyl-O-acetylneuraminate → Acetate + H+ + Neu5Ac in the cytosol. N-Acyl-O-acetylneuraminate O-acetylesterase (EC 3.1.1.53), no gene assigned.
- NADH + H+ + 3-Oxo-2-methylpropanoate → NAD + 3-Hydroxyisobutyrate in the cytosol. 3-Hydroxy-2-methylpropanoate:NAD+ oxidoreductase (EC 1.1.1.31, 1.1.1.35), no gene assigned.
- UDP-glucose + Sterol ⇌ UDP + Sterol 3-beta-D-glucoside in the cytosol. UDPglucose:sterol 3-O-beta-D-glucosyltransferase (EC 2.4.1.173), no gene assigned.
- H2O + Pyrimidine 5'-nucleotide → 3 H+ + ribose-5-phosphate + Pyrimidine in the cytosol. Pyrimidine-5'-nucleotide phosphoribo(deoxyribo)hydrolase (EC 3.2.2.10), no gene assigned.
- Phosphate + N-D-Ribosylpyrimidine ⇌ Pyrimidine + Ribose 1-phosphate in the cytosol. Pyrimidine-nucleoside:orthophosphate alpha-D-ribosyltransferase (EC 2.4.2.2), no gene assigned.
- Phosphate + H+ + Nebularine ⇌ Purine + Ribose 1-phosphate in the cytosol. Purine nucleoside:orthophosphate ribosyltransferase (EC 2.4.2.1), no gene assigned.
- ATP + Streptomycin → PPi + 3''-Adenylylstreptomycin in the cytosol. ATP:streptomycin 3''-adenylyltransferase (EC 2.7.7.47), no gene assigned.
- NADPH + H+ + 5-Dehydroshikimate → NADP + Shikimate in the cytosol. Shikimate:NADP+ 5-oxidoreductase (EC 1.1.1.25), no gene assigned.
- Succinate + Cystathionine ⇌ L-Cysteine + O-Succinyl-L-homoserine in the cytosol. O-Succinyl-L-homoserine succinate-lyase (adding cysteine) (EC 2.5.1.48, 4.2.99.9), no gene assigned.
- H2O + 3-Lysolecithin → Carboxylic acid + H+ + Glycerophosphocholine in the cytosol. 2-Acyl-sn-glycero-3-phosphocholine acylhydrolase (EC 3.1.1.5), no gene assigned.
- H2O + Oleate → (R)-10-Hydroxystearate in the cytosol. (R)-10-Hydroxystearate 10-hydro-lyase (EC 4.2.1.53), no gene assigned.
- H2O + D-O-Phosphoserine → Phosphate + H+ + D-Serine in the cytosol. D-O-Phosphoserine phosphohydrolase (EC 3.1.3.3), no gene assigned.
- H2O + NAD + 2-Propyn-1-al → NADH + 2 H+ + Propynoate in the cytosol. 2-Propyn-1-al:NAD+ oxidoreductase (EC 1.2.1.3), no gene assigned.
- dTDPglucose ⇌ dTDP-galactose in the cytosol. dTDPglucose 4-epimerase (EC 5.1.3.2), no gene assigned.
- 2-Oxo-3-hydroxyisovalerate → ALCTT in the cytosol. 2-Acetolactate methylmutase (EC 5.4.99.3, 1.1.1.86), no gene assigned.
- H2O + 3'-Ribonucleotide → Phosphate + H+ + Ribonucleoside in the cytosol. 3'-Ribonucleotide phosphohydrolase (EC 3.1.3.6), no gene assigned.
- (2R,3S)-2,3-Dimethylmalate ⇌ H2O + Dimethylmaleic acid in the cytosol. (2R,3S)-2,3-dimethylmalate hydro-lyase (dimethylmaleate-forming) (EC 4.2.1.85), no gene assigned.
- H2O + 2',3'-Cyclic nucleotide → Nucleoside 3'-phosphate in the cytosol. Nucleoside-2',3'-cyclic-phosphate 3'-nucleotidohydrolase (EC 3.1.4.16), no gene assigned.
- H2O + Galactosylglycerol → Glycerol + Galactose in the cytosol. Galactosylglycerol galactohydrolase (EC 3.2.1.23), no gene assigned.
- H2O + Digalactosylceramide → Galactose + Cerebroside in the cytosol. Digalactosylceramide galactohydrolase (EC 3.2.1.22), no gene assigned.
- H2O + N-Acetylmuramoyl-Ala ⇌ L-Alanine + N-Acetyl-D-muramoate in the cytosol. N-Acetylmuramoyl-Ala amidohydrolase (EC 3.5.1.28), no gene assigned.
- H2O + N-Acetylmuramoyl-Ala ⇌ L-Alanine + N-Acetylmuramate in the cytosol. N-Acetylmuramoyl-Ala amidohydrolase (EC 3.5.1.28), no gene assigned.
- H2O + Globoside → N-Acetyl-D-chondrosamine + Trihexosylceramide in the cytosol. Trihexosylceramide N-acetylhexosaminohydrolase (EC 3.2.1.52), no gene assigned.
- 3-Phospho-D-erythronate ⇌ H2O + Phosphoenol-4-deoxy-3-tetrulosonate in the cytosol. 3-Phospho-D-erythronate hydro-lyase (EC 4.2.1.11), no gene assigned.
- NADP + Phosphate + L-Glutamate1-semialdehyde ⇌ NADPH + L-Glutamyl 1-phosphate in the cytosol. (S)-4-Amino-5-oxopentanoate:NADP+ 5-oxidoreductase (EC 1.2.1.41), no gene assigned.
- H2O + ATP + Selenomethionine ⇌ Phosphate + PPi + Se-Adenosylselenomethionine in the cytosol. ATP:L-methione S-adenosyltransferase (EC 2.5.1.6), no gene assigned.
- NADPH + H+ + GDP-4-oxo-L-rhamnose → NADP + GDP-L-rhamnose in the cytosol. dTDP-6-deoxy-L-mannose:NADP+ 4-oxidoreductase (EC 1.1.1.133), no gene assigned.
- NAD + 5beta-Cholestane-3alpha,7alpha,26-triol ⇌ NADH + H+ + 3alpha,7alpha-Dihydroxy-5beta-cholestan-26-al in the cytosol. rxn03282 (EC 1.1.1.1), no gene assigned.
- H2O + NAD + 3alpha,7alpha-Dihydroxy-5beta-cholestan-26-al → NADH + 2 H+ + 3alpha,7alpha-Dihydroxy-5beta-cholestanate in the cytosol. 3alpha,7alpha-Dihydroxy-5beta-cholestan-26-al:NAD+ oxidoreductase (EC 1.2.1.3), no gene assigned.
- 2 H2O + 4 H+ + Bilirubin-bisglucuronoside → 2 Glucuronate + D-Urobilinogen in the cytosol. Bilirubin beta-diglucuronide glucuronosohydrolase (EC 3.2.1.31), no gene assigned.
- 2 H2O + 6 H+ + Bilirubin-bisglucuronoside + Donor ⇌ 2 Glucuronate + D-Urobilinogen + Oxidized donor in the cytosol. Bilirubin beta-diglucuronide glucuronosohydrolase (EC 1.-.-.-, 3.2.1.31), no gene assigned.
- ATP + NH3 + Undecaprenyl-diphospho-N-acetylmuramoyl--N-acetylglucosamine-L-ala-D-glu-meso-2-6-diaminopimeloyl-D-ala-D-ala → ADP + Phosphate + H+ + Undecaprenyl-diphospho-N-acetylmuramoyl-(N-acetylglucosamine)-L-alanyl-D-glutaminyl-meso-2,6-diaminopimeloyl-D-alanyl-D-alanine in the cytosol. Undecaprenyl-diphospho-N-acetylmuramoyl-(N-acetylglucosamine)- (EC 6.3.1.2), no gene assigned.
- H2O + GA1 → Galactose + GA2 in the cytosol. Gal-beta1->3GalNAc-beta1->4Gal-beta1->4Glc-beta1->1'Cer (EC 3.2.1.23), no gene assigned.
- H2O + GA2 → N-Acetyl-D-chondrosamine + LacCer in the cytosol. beta-D-Galactosyl-1,4-beta-D-glucosylceramide (EC 3.2.1.52), no gene assigned.
- H2O + GQ1 → Neu5Ac + GT1b in the cytosol. Acylneuraminyl hydrolase (EC 3.2.1.18), no gene assigned.
- H2O + GT1b → Neu5Ac + GD1b in the cytosol. rxn03467 (EC 3.2.1.18), no gene assigned.
- trans-3-Chloro-2-propene-1-ol → 2 H+ + 3-Chloroallyl aldehyde in the cytosol. rxn03548 (EC 1.1.1.1), no gene assigned.
- H2O + 3-Chloroallyl aldehyde → 3 H+ + cis-3-Chloroacrylic acid in the cytosol. ADPglucose:sn-glycerol-3-phosphate 2-beta-D-glucosyltransferase (EC 1.2.1.3), no gene assigned.
- cis-3-Chloro-2-propene-1-ol → 2 H+ + 3-Chloroallyl aldehyde in the cytosol. rxn03549 (EC 1.1.1.1), no gene assigned.
- Isopentenyldiphosphate + all-trans-Hexaprenyl diphosphate → PPi + all-trans-Heptaprenyl diphosphate in the cytosol. trans-hexaprenyltranstransferase (EC 2.5.1.30), no gene assigned.
- Isopentenyldiphosphate + all-trans-Heptaprenyl diphosphate → PPi + Farnesylfarnesylgeraniol in the cytosol. rxn12008 (EC 2.5.1.-), no gene assigned.
- Isopentenyldiphosphate + Farnesylfarnesylgeraniol → PPi + Solanesyl diphosphate in the cytosol. (E)-octaprenyl-diphosphate:isopentenyl-diphosphate (EC 2.5.1.11), no gene assigned.
- Isopentenyldiphosphate + Solanesyl diphosphate → PPi + all trans Decaprenyl diphosphate in the cytosol. (E)-nonaprenyl-diphosphate:isopentenyl-diphosphatenonaprenyltranstransferase (EC 2.5.1.-), no gene assigned.
- Isopentenyldiphosphate + all trans Decaprenyl diphosphate → PPi + Bactoprenyl diphosphate in the cytosol. di-trans,poly-cis-decaprenyl-diphosphate:isopentenyl-diphosphate (EC 2.5.1.31), no gene assigned.
- Undecaprenyl-diphospho-N-acetylmuramoyl--N-acetylglucosamine-L-ala-D-glu-meso-2-6-diaminopimeloyl-D-ala-D-ala + two linked disacharide pentapeptide murein units (uncrosslinked, middle of chain) ⇌ Bactoprenyl diphosphate + three linked disacharide pentapeptide murein units (uncrosslinked, middle of chain) in the cytosol. murein polymerizing transglycosylase 2 (three linked units), no gene assigned.
- three linked disacharide pentapeptide murein units (uncrosslinked, middle of chain) ⇌ 2 D-Alanine + three disacharide linked murein units (pentapeptide crosslinked tetrapeptide (A2pm->D-ala) tetrapeptide corsslinked tetrapeptide (A2pm->D-ala)) (middle of chain) in the cytosol. murein crosslinking transpeptidase 1A:(A2pm->D-ala) (periplasm), no gene assigned.
- H2O + two disacharide linked murein units, pentapeptide crosslinked tetrapeptide (A2pm->D-ala) (middle of chain) ⇌ D-Alanine + two disacharide linked murein units, tetrapeptide corsslinked tetrapeptide (A2pm->D-ala) (middle of chain) in the cytosol. murein D,D-carboxypeptidase (murein5px4p) (periplasm) (EC 3.4.16.4), no gene assigned.
- H2O + three disacharide linked murein units (pentapeptide crosslinked tetrapeptide (A2pm->D-ala) tetrapeptide corsslinked tetrapeptide (A2pm->D-ala)) (middle of chain) ⇌ D-Alanine + three disacharide linked murein units (tetrapeptide crosslinked tetrapeptide (A2pm->D-ala) & tetrapeptide corsslinked tetrapeptide (A2pm->D-ala)) (middle of chain) in the cytosol. murein D,D-carboxypeptidase (murein5px4px4p) (periplasm) (EC 3.4.16.4), no gene assigned.
- H2O + two linked disacharide pentapeptide murein units (uncrosslinked, middle of chain) ⇌ D-Alanine + two linked disacharide pentapeptide and tetrapeptide murein units (uncrosslinked, middle of chain) in the cytosol. murein D,D-carboxypeptidase (murein5p5p) (periplasm) (EC 3.4.16.4), no gene assigned.
- H2O + two linked disacharide pentapeptide and tetrapeptide murein units (uncrosslinked, middle of chain) ⇌ D-Alanine + two linked disacharide tetrapeptide murein units (uncrosslinked, middle of chain) in the cytosol. murein D,D-carboxypeptidase (murein5p4p) (periplasm) (EC 3.4.16.4), no gene assigned.
- H2O + two linked disacharide pentapeptide and tripeptide murein units (uncrosslinked, middle of chain) ⇌ D-Alanine + two linked disacharide tetrapeptide and tripeptide murein units (uncrosslinked, middle of chain) in the cytosol. murein D,D-carboxypeptidase (murein5p3p) (periplasm) (EC 3.4.16.4), no gene assigned.
- H2O + two linked disacharide tetrapeptide murein units (uncrosslinked, middle of chain) ⇌ D-Alanine + two linked disacharide tetrapeptide and tripeptide murein units (uncrosslinked, middle of chain) in the cytosol. murein L,D-carboxypeptidase (murein4p4p) (periplasm) (EC 3.4.17.13), no gene assigned.
- H2O + two linked disacharide tetrapeptide and tripeptide murein units (uncrosslinked, middle of chain) ⇌ D-Alanine + two linked disacharide tripeptide murein units (uncrosslinked, middle of chain) in the cytosol. murein L,D-carboxypeptidase (murein4p3p) (periplasm) (EC 3.4.17.13), no gene assigned.
- 45 ATP + 45 D-Alanine + Prenol-45n teichoic acid → 45 PPi + 45 AMP + Prenol-45n teichoic acid-alanine substituted in the cytosol. D-alanine-poly(phosphoribitol) ligase (EC 6.1.1.13), no gene assigned.
- Prenol-45n teichoic acid-alanine substituted + Peptidoglycan polymer (n-1 subunits) → Undecaprenylphosphate + glycerol teichoic acid (n=45), linked, D-ala substituted in the cytosol. Teichoic acid (D-alanine substituted) export (EC 3.6.3.40), no gene assigned.
- H2O + two disacharide linked murein units, pentapeptide crosslinked tetrapeptide (A2pm->D-ala) (middle of chain) ⇌ two linked disacharide pentapeptide and tetrapeptide murein units (uncrosslinked, middle of chain) in the cytosol. murein D,D-endopeptidase (murein5px4p) (periplasm), no gene assigned.
- NADP + (S)-3-Sulfolactate ⇌ NADPH + H+ + 3-Sulfopyruvate in the cytosol. (R)-2-Hydroxyacid:NADP+ oxidoreductase (EC 1.1.1.272), no gene assigned.
- dTDP-4-oxo-6-deoxy-D-glucose ⇌ dTDP-3-oxo-6-deoxy-D-glucose in the cytosol. rxn04286, no gene assigned.
- NADPH + H+ + GDP-4-keto-6-L-deoxygalactose → NADP + GDP-L-fucose in the cytosol. rxn04866 (EC 1.1.1.271), no gene assigned.
- GDP-L-fucose + beta-D-Galactosyl-R ⇌ GDP + alpha-L-Fucosyl-1,2-beta-D-galactosyl-R in the cytosol. GDP-L-fucose:beta-D-galactosyl-R 2-fucosyltransferase (EC 2.4.1.69), no gene assigned.
- H2O + 5'-Ribonucleotide → Phosphate + H+ + Ribonucleoside in the cytosol. 5'-ribonucleotide phosphohydrolase (EC 3.1.3.5), no gene assigned.
- ATP + CoA + H+ + fa1 → PPi + AMP + fa1coa in the cytosol. FACOAL140(ISO) (EC 6.2.1.3), no gene assigned.
- ATP + CoA + H+ + fa4 → PPi + AMP + fa4coa in the cytosol. FACOAL150(anteiso) (EC 6.2.1.3), no gene assigned.
- ATP + CoA + H+ + fa3 → PPi + AMP + fa3coa in the cytosol. FACOAL150(ISO) (EC 6.2.1.3), no gene assigned.
- ATP + CoA + H+ + fa6 → PPi + AMP + fa6coa in the cytosol. FACOAL160(ISO) (EC 6.2.1.3), no gene assigned.
- ATP + CoA + H+ + fa12 → PPi + AMP + fa12coa in the cytosol. FACOAL170(anteiso) (EC 6.2.1.3), no gene assigned.
- ATP + CoA + H+ + fa11 → PPi + AMP + fa11coa in the cytosol. FACOAL170(ISO) (EC 6.2.1.3), no gene assigned.
- H2O + Acyl-CoA → CoA + Carboxylic acid + H+ in the cytosol. Acyl-CoA hydrolase (EC 3.1.2.18, 3.1.2.19, 3.1.2.20), no gene assigned.
- H2O + NAD + RCHO → NADH + Carboxylic acid + 2 H+ in the cytosol. Aldehyde:NAD+ oxidoreductase (EC 1.2.1.3), no gene assigned.
- H2O + Acyl phosphate → Phosphate + Carboxylic acid + 2 H+ in the cytosol. Acyl phosphate phosphohydrolase (EC 3.6.1.7), no gene assigned.
- NADH + H+ + Ketone → NAD + Secondary alcohol in the cytosol. Secondary_alcohol:NAD+ oxidoreductase (EC 1.1.1.1), no gene assigned.
- H2O + Phosphate monoester → Phosphate + Alcohol + H+ in the cytosol. Orthophosphoric-monoester phosphohydrolase (alkaline optimum) (EC 3.1.3.1, 3.1.3.2), no gene assigned.
- 2 NADH + H+ + L-Histidine → H2O + 2 NAD + L-Histidinal in the cytosol. L-Histidinal:NAD+ oxidoreductase (EC 1.1.1.23), no gene assigned.
- 2 H2O + Lecithin → 2 Carboxylic acid + 2 H+ + Glycerophosphocholine in the cytosol. 2-Lysophosphatidylcholine acylhydrolase (EC 3.1.1.5), no gene assigned.
- H2O + Lecithin → Carboxylic acid + H+ + 2-Lysolecithin in the cytosol. Phosphatidylcholine 2-acylhydrolase (EC 3.1.1.4), no gene assigned.
- O2 + (S)-2-Hydroxyacid → H2O2 + 2-Oxo acid in the cytosol. (S)-2-Hydroxy-acid:oxygen 2-oxidoreductase (EC 1.1.3.15), no gene assigned.
- NADH + NH3 + 2-Oxo acid → H2O + NAD + alpha-Amino acid in the cytosol. rxn05778 (EC 1.4.1.1, 1.4.1.2, 1.4.1.3, 1.4.1.4, 1.4.1.5, 1.4.1.7, 1.4.1.8, 1.4.1.9, 1.4.1.10, 1.4.1.12, 1.4.1.15, 1.4.1.19, 1.4.1.20), no gene assigned.
- NADPH + NH3 + 2-Oxo acid → H2O + NADP + alpha-Amino acid in the cytosol. rxn05779 (EC 1.4.1.1, 1.4.1.2, 1.4.1.3, 1.4.1.4, 1.4.1.5, 1.4.1.7, 1.4.1.8, 1.4.1.9, 1.4.1.10, 1.4.1.12, 1.4.1.15, 1.4.1.19, 1.4.1.20), no gene assigned.
- H2O + Triglyceride → Carboxylic acid + H+ + 1,2-Diacyl-sn-glycerol in the cytosol. triacylglycerol acylhydrolase (EC 3.1.1.3, 3.1.1.34, 3.1.1.79), no gene assigned.
- H2O + 1,2-Diacyl-sn-glycerol → Carboxylic acid + H+ + 2-Glyceride in the cytosol. 1,2-Diacyl-sn-glycerol acylhydrolase (EC 3.1.1.3), no gene assigned.
- NADH + H+ + Q → NAD + QH2 in the cytosol. NADH:ubiquinone oxidoreductase (EC 1.6.5.3), no gene assigned.
- H2O + Protein tyrosine phosphate → Phosphate + H+ + Protein tyrosine in the cytosol. Protein-tyrosine-phosphate phosphohydrolase (EC 3.1.3.48), no gene assigned.
- H2O + Protein glutamine → NH3 + Protein glutamate in the cytosol. Protein glutamine amidohydrolase (EC 3.5.1.44), no gene assigned.
- S-Adenosyl-L-methionine + DNA adenine → S-Adenosyl-homocysteine + H+ + DNA 6-methylaminopurine in the cytosol. rxn06285 (EC 2.1.1.72), no gene assigned.
- tRNA uridine → tRNA pseudouridine in the cytosol. tRNA-uridine uracilmutase (EC 5.4.99.12), no gene assigned.
- H2O + Plasmenylcholine → H+ + 1-Alkenylglycerophosphocholine + Alkanate in the cytosol. Plasmenylcholine 2-acylhydrolase (EC 3.1.1.4), no gene assigned.
- H2O + 1-Alkenylglycerophosphocholine → H+ + Glycerophosphocholine + Alkenate in the cytosol. 1-(1-Alkenyl)-sn-glycero-3-phosphocholine acylhydrolase (EC 3.1.1.5), no gene assigned.
- H2O + alpha-L-Fucoside → Alcohol + L-Fucose in the cytosol. alpha-L-fucoside fucohydrolase (EC 3.2.1.51), no gene assigned.
- (R)-3-Hydroxyacyl-CoA ⇌ H2O + cis-2,3-Dehydroacyl-CoA in the cytosol. (3R)-3-Hydroxyacyl-CoA hydro-lyase (EC 4.2.1.17), no gene assigned.
- H2O + ADP-D-ribosyl-[dinitrogen reductase] ⇌ ADP-D-ribose + [Dinitrogen reductase] in the cytosol. ADP-D-ribosyl-[dinitrogen reductase] ADPribosylhydrolase (EC 3.2.2.24), no gene assigned.
- H2O + GM3 → Neu5Ac + LacCer in the cytosol. rxn06394 (EC 3.2.1.18), no gene assigned.
- Base Q + tRNA guanine → H+ + Guanine + tRNA queuine in the cytosol. tRNA-guanine:queuine tRNA-ribosyltransferase (EC 2.4.2.29), no gene assigned.
- H2O + Monoamide of a dicarboxylic acid → NH3 + Dicarboxylate in the cytosol. Monoamide of a dicarboxylic acid amidohydrolase (EC 3.5.1.3), no gene assigned.
- H2O + (S)-2-Haloacid ⇌ 2 H+ + Halide + (R)-2-Hydroxyacid in the cytosol. (S)-2-haloacid halidohydrolase (EC 3.8.1.2, 3.8.1.10), no gene assigned.
- H2O + Monocarboxylic acid amide → NH3 + Carboxylic acid in the cytosol. Monocarboxylic acid amide amidohydrolase (EC 3.5.1.4), no gene assigned.
- NAD + Protein dithiol → NADH + H+ + Protein disulfide in the cytosol. NADH:protein-disulfide oxidoreductase (EC 1.8.1.8), no gene assigned.
- NADP + Protein dithiol ⇌ NADPH + H+ + Protein disulfide in the cytosol. NADPH:protein-disulfide oxidoreductase (EC 1.8.1.8), no gene assigned.
- UDP-glucose + (Glycerophosphate)n ⇌ UDP + alpha-D-Glucosylpoly(glycerol phosphate) in the cytosol. UDPglucose:poly(glycerol-phosphate) alpha-D-glucosyltransferase (EC 2.4.1.52), no gene assigned.
- H2O + S-(2-Hydroxyacyl)glutathione → GSH + 2-Hydroxy carboxylate in the cytosol. S-(2-Hydroxyacyl)glutathione hydrolase (EC 3.1.2.6), no gene assigned.
- 2 GSH + 2 H+ + Arsenate ⇌ H2O + Oxidized glutathione + Arsenite in the cytosol. arsenate reductase (EC 1.20.4.1), no gene assigned.
- S-Adenosyl-L-methionine + Protein L-isoaspartate → S-Adenosyl-homocysteine + Protein L-isoaspartate methyl ester in the cytosol. S-Adenosyl-L-methionine:protein-L-isoaspartate O-methyltransferase (EC 2.1.1.77), no gene assigned.
- H2O + N-Substituted aminoacyl-tRNA → H+ + tRNA + N-Substituted amino acid in the cytosol. Aminoacyl-tRNA aminoacylhydrolase (EC 3.1.1.29), no gene assigned.
- H2O + DGDG → Galactose + MGDG in the cytosol. Digalactosyl-diacylglycerol galactohydrolase (EC 3.2.1.22), no gene assigned.
- ATP + H+ + BIOT + Apo-[acetyl-CoA carboxylase] → PPi + AMP + Holo-[acetyl-CoA carboxylase] in the cytosol. Biotin:apo-[acetyl-CoA:carbondioxide ligase (ADP-forming)] ligase (EC 6.3.4.15), no gene assigned.
- H2O + GD1a → Neu5Ac + GM1 in the cytosol. rxn06760 (EC 3.2.1.18), no gene assigned.
- H2O + GM1 → Galactose + GM2 in the cytosol. D-Galactosyl-N-acetyl-D-galactosaminyl-(N-acetylneuraminyl)-D- (EC 3.2.1.23), no gene assigned.
- H2O + GM2 → Neu5Ac + GA2 in the cytosol. rxn06752 (EC 3.2.1.18), no gene assigned.
- S-Adenosyl-L-methionine + Dihydroflavodoxin + [Formate C-acetyltransferase]-glycine ⇌ L-Methionine + 5'-Deoxyadenosine + Flavodoxin semiquinone + [Formate C-acetyltransferase]-glycin-2-yl radical in the cytosol. Formate acetyltransferase-glycine (EC 1.97.1.4), no gene assigned.
- H2O + L-Methionine + trdox ⇌ trdrd + L-Methionine (S)-S-oxide in the cytosol. L-methionine:thioredoxin-disulfide S-oxidoreductase (EC 1.8.4.11, 1.8.4.13), no gene assigned.
- H2S2O3 + O-Acetyl-L-serine + trdrd → Acetate + Sulfite + L-Cysteine + trdox in the cytosol. cysteine synthase (Thiosulfate) (EC 4.2.99.8, 2.5.1.47, 2.5.1.49), no gene assigned.
- H2O + trdox + Peptide-L-methionine ⇌ trdrd + Peptide-L-methionine (S)-S-oxide in the cytosol. peptide-L-methionine:thioredoxin-disulfide S-oxidoreductase (EC 1.8.4.11), no gene assigned.
- trdrd + Ribonucleoside diphosphate → H2O + 2'-Deoxyribonucleoside diphosphate + trdox in the cytosol. 2'-Deoxyribonucleoside diphosphate:oxidized-thioredoxin (EC 1.17.4.1), no gene assigned.
- Ribonucleoside triphosphate + trdrd → H2O + 2'-Deoxyribonucleoside triphosphate + trdox in the cytosol. 2'-Deoxyribonucleoside triphosphate:oxydized-thioredoxin (EC 1.17.4.2), no gene assigned.
- H2O + Cyanoglycoside → D-Glucose + Cyanohydrin in the cytosol. Cyanoglycoside glucohydrolase (EC 3.2.1.21), no gene assigned.
- cis-3-Chloro-2-propene-1-ol → 2 H+ + cis-3-Chloroallyl aldehyde in the cytosol. rxn06889 (EC 1.1.1.1), no gene assigned.
- H2O + Formyl-L-methionyl peptide ⇌ Formate + H+ + Methionyl peptide in the cytosol. Formyl-L-methionyl peptide amidohydrolase (EC 3.5.1.88), no gene assigned.
- 2 H+ + O2- + Reduced rubredoxin ⇌ H2O2 + Oxidized rubredoxin in the cytosol. rubredoxin:superoxide oxidoreductase (EC 1.15.1.2), no gene assigned.
- H2O + H+ + N-Carbamoyl-L-amino acid ⇌ CO2 + NH3 + L-Amino acid in the cytosol. N-carbamoyl-L-amino acid amidohydrolase (EC 3.5.1.87), no gene assigned.
- H2O + Amide → NH3 + Carboxylic acid in the cytosol. rxn07056 (EC 3.5.1.1, 3.5.1.2, 3.5.1.3, 3.5.1.4, 3.5.1.5, 3.5.1.6, 3.5.1.12, 3.5.1.19, 3.5.1.20, 3.5.1.29, 3.5.1.30, 3.5.1.35, 3.5.1.38, 3.5.1.42, 3.5.1.43, 3.5.1.44), no gene assigned.
- NH3 + Amide → H2O + H+ + Amidines in the cytosol. rxn07059 (EC 3.5.3.5, 3.5.3.6, 3.5.3.9, 3.5.3.12, 3.5.3.13), no gene assigned.
- NADH + H+ + Chinone → NAD + Quinol in the cytosol. NADH:quinone oxidoreductase (EC 1.6.5.2), no gene assigned.
- 2 S-Adenosyl-L-methionine + 2 H2S + Protein N6-(octanoyl)lysine → 2 L-Methionine + 2 5'-Deoxyadenosine + Protein N6-(lipoyl)lysine in the cytosol. protein N6-(octanoyl)lysine:sulfur sulfurtransferase (EC 2.8.1.8), no gene assigned.
- 2 GTP ⇌ 2 PPi + cdiGMP in the cytosol. rxn07846 (EC 4.6.1.-), no gene assigned.
- NADPH + H+ + 3-oxo-cis-dodec-5-enoyl-[acyl-carrier protein] → NADP + (R)-3-hydroxy-cis-dodec-5-enoyl-[acyl-carrier protein] in the cytosol. 3-oxoacyl-[acyl-carrier-protein] reductase (n-C12:1) (EC 1.1.1.100), no gene assigned.
- NADPH + H+ + 3-oxo-cis-myristol-7-eoyl-[acyl-carrier protein] → NADP + (R)-3-hydroxy-cis-myristol-7-eoyl-[acyl-carrier protein] in the cytosol. 3-oxoacyl-[acyl-carrier-protein] reductase (n-C14:1) (EC 1.1.1.100), no gene assigned.
- NADPH + H+ + 3-oxo-cis-palm-9-eoyl-[acyl-carrier protein] → NADP + (R)-3-hydroxy-cis-palm-9-eoyl-[acyl-carrier protein] in the cytosol. 3-oxoacyl-[acyl-carrier-protein] reductase (n-C16:1) (EC 1.1.1.100), no gene assigned.
- NADPH + H+ + 3-Oxooctadecanoyl-[acyl-carrier protein] → NADP + R-3-Hydroxyoctadecanoyl-acyl-carrierprotein- in the cytosol. 3-oxoacyl-[acyl-carrier-protein] reductase (n-C18:0) (EC 1.1.1.100), no gene assigned.
- NADPH + H+ + 3-oxo-cis-vacc-11-enoyl-[acyl-carrier protein] → NADP + (R)-3-hydroxy-cis-vacc-11-enoyl-[acyl-carrier protein] in the cytosol. 3-oxoacyl-[acyl-carrier-protein] reductase (n-C18:1) (EC 1.1.1.100), no gene assigned.
- NADPH + H+ + Acetoacetyl-ACP → NADP + (R)-3-Hydroxyacyl-[acyl-carrier protein] in the cytosol. 3-oxoacyl-[acyl-carrier-protein] reductase (n-C4:0) (EC 1.1.1.100), no gene assigned.
- H2O + Arbutin-6P → D-glucose-6-phosphate + Quinol in the cytosol. Arbutin 6-phosphate glucohydrolase (EC 3.2.1.86), no gene assigned.
- 2 H2O + 2 H+ + Allantoate → CO2 + 2 NH3 + Ureidoglycolate in the cytosol. allantoate amidohydrolase (EC 3.5.3.9), no gene assigned.
- ATP + 1,2-Diacyl-sn-glycerol didodecanoyl → ADP + 1,2-didodecanoyl-sn-glycerol 3-phosphate in the cytosol. diacylglycerol kinase (n-C12:0) (EC 2.7.1.107), no gene assigned.
- ATP + 1,2-Diacyl-sn-glycerol ditetradecanoyl → ADP + 1,2-ditetradecanoyl-sn-glycerol 3-phosphate in the cytosol. diacylglycerol kinase (n-C14:0) (EC 2.7.1.107), no gene assigned.
- ATP + 1,2-Diacyl-sn-glycerol ditetradec-7-enoyl → ADP + 1,2-ditetradec-7-enoyl-sn-glycerol 3-phosphate in the cytosol. diacylglycerol kinase (n-C14:1) (EC 2.7.1.107), no gene assigned.
- ATP + 1,2-Diacyl-sn-glycerol dihexadecanoyl → ADP + 1,2-dihexadecanoyl-sn-glycerol 3-phosphate in the cytosol. diacylglycerol kinase (n-C16:0) (EC 2.7.1.107), no gene assigned.
- ATP + 1,2-Diacyl-sn-glycerol dihexadec-9-enoyl → ADP + 1,2-dihexadec-9-enoyl-sn-glycerol 3-phosphate in the cytosol. diacylglycerol kinase (n-C16:1) (EC 2.7.1.107), no gene assigned.
- ATP + 1,2-Diacyl-sn-glycerol dioctadecanoyl → ADP + 1,2-dioctadecanoyl-sn-glycerol 3-phosphate in the cytosol. diacylglycerol kinase (n-C18:0) (EC 2.7.1.107), no gene assigned.
- ATP + 1,2-Diacyl-sn-glycerol dioctadec-11-enoyl → ADP + 1,2-dioctadec-11-enoyl-sn-glycerol 3-phosphate in the cytosol. diacylglycerol kinase (n-C18:1) (EC 2.7.1.107), no gene assigned.
- H2O + (2E)-Octadecenoyl-CoA → (S)-3-Hydroxyoctadecanoyl-CoA in the cytosol. 3-hydroxyacyl-CoA dehydratase (3-hydroxyoctadecanoyl-CoA) (EC 4.2.1.17), no gene assigned.
- ATP + CoA + H+ + Decanoate → PPi + AMP + Decanoyl-CoA in the cytosol. fatty-acid-CoA ligase (decanoate transport via vectoral Co-A coupling) (EC 6.2.1.3), no gene assigned.
- ATP + CoA + H+ + Hexanoate → PPi + AMP + Hexanoyl-CoA in the cytosol. fatty-acid-CoA ligase (hexanoate transport via vectoral Co-A coupling) (EC 6.2.1.3), no gene assigned.
- ATP + CoA + H+ + octanoate → PPi + AMP + Octanoyl-CoA in the cytosol. fatty-acid-CoA ligase (octanoate transport via vectoral Co-A coupling) (EC 6.2.1.3), no gene assigned.
- H2O + Glycerophosphoserine → L-Serine + Glycerol-3-phosphate in the cytosol. Glycerophosphodiester phosphodiesterase (Glycerophosphoserine) (EC 3.1.4.46), no gene assigned.
- H2O + 2-dodecanoyl-sn-glycerol 3-phosphate → H+ + Glycerol-3-phosphate + ddca in the cytosol. Lysophospholipase L2 (2-acylglycerophosphotidate, n-C12:0) (EC 3.1.1.5), no gene assigned.
- H2O + 2-tetradecanoyl-sn-glycerol 3-phosphate → H+ + Glycerol-3-phosphate + Myristic acid in the cytosol. Lysophospholipase L2 (2-acylglycerophosphotidate, n-C14:0) (EC 3.1.1.5), no gene assigned.
- H2O + 2-tetradec-7-enoyl-sn-glycerol 3-phosphate → H+ + Glycerol-3-phosphate + tetradecenoate in the cytosol. Lysophospholipase L2 (2-acylglycerophosphotidate, n-C14:1) (EC 3.1.1.5), no gene assigned.
- H2O + 2-hexadecanoyl-sn-glycerol 3-phosphate → H+ + Glycerol-3-phosphate + Palmitate in the cytosol. Lysophospholipase L2 (2-acylglycerophosphotidate, n-C16:0) (EC 3.1.1.5), no gene assigned.
- H2O + 2-hexadec-9-enoyl-sn-glycerol 3-phosphate → H+ + Glycerol-3-phosphate + hexadecenoate in the cytosol. Lysophospholipase L2 (2-acylglycerophosphotidate, n-C16:1) (EC 3.1.1.5), no gene assigned.